Pantothenate and CoA biosynthesis in Rickettsia japonica YH
Subsystem of KBase model GCF_000283595.1, a genome-scale metabolic model of Rickettsia japonica YH. It holds 11 reactions and 2 genes.
The model file names no subsystems; reactions are grouped by the subsystem or pathway that their identifiers have in BiGG, VMH, KEGG or MetaCyc, so a group may be only a fragment of its pathway.

1. CoA:apo-[acyl-carrier-protein] pantetheinephosphotransferase (rxn06023_c0), EC 2.7.8.-, 2.7.8.7
   CoA + apo-ACP <=> Adenosine 3-5-bisphosphate + ACP  (cytosol)
   Genes: acpS [RJP_RS04575]

2. acyl carrier protein synthase, mitochondrial (rxn09532_c0)
   Adenosine 3-5-bisphosphate + 2 H+ + Phosphopantetheine => H2O + CoA  (cytosol)

3. ATP:pantothenate 4'-phosphotransferase (rxn12510_c0), EC 2.7.1.33
   ATP + PAN => ADP + H+ + 4-phosphopantothenate  (cytosol)

4. (R)-4'-Phosphopantothenate:L-cysteine ligase (rxn12512_c0), EC 6.3.2.5, 6.3.2.51
   ATP + L-Cysteine + 4-phosphopantothenate => PPi + AMP + 2 H+ + (R)-4'-Phosphopantothenoyl-L-cysteine  (cytosol)

5. N-[(R)-4'-Phosphopantothenoyl]-L-cysteine carboxy-lyase (rxn02341_c0), EC 4.1.1.36
   H+ + (R)-4'-Phosphopantothenoyl-L-cysteine => CO2 + Phosphopantetheine  (cytosol)

6. ATP:pantetheine-4'-phosphate adenylyltransferase (rxn02175_c0), EC 2.7.7.3
   ATP + Phosphopantetheine => PPi + Dephospho-CoA  (cytosol)

7. ATP:dephospho-CoA 3'-phosphotransferase (rxn00100_c0), EC 2.7.1.24
   ATP + Dephospho-CoA => ADP + CoA + H+  (cytosol)
   Genes: coaE [RJP_RS05740]

8. 2,3-Dihydroxy-3-methylbutanoate:NADP+ oxidoreductase (isomerizing) (rxn02186_c0), EC 1.1.1.86
   NADPH + H+ + ALCTT => NADP + 2,3-Dihydroxy-isovalerate  (cytosol)

9. 2,3-Dihydroxy-3-methylbutanoate hydro-lyase (rxn00898_c0), EC 4.2.1.9
   2,3-Dihydroxy-isovalerate => H2O + 3-Methyl-2-oxobutanoate  (cytosol)

10. 5,10-Methylenetetrahydrofolate:3-methyl-2-oxobutanoate hydroxymethyltransferase (rxn00912_c0), EC 2.1.2.11
   H2O + 3-Methyl-2-oxobutanoate + 5-10-Methylenetetrahydrofolate => Tetrahydrofolate + 2-Dehydropantoate  (cytosol)

11. (R)-Pantoate:NADP+ 2-oxidoreductase (rxn01790_c0), EC 1.1.1.169
   NADPH + H+ + 2-Dehydropantoate => NADP + Pantoate  (cytosol)

Genes: coaE, acpS